One subsystem of 796942.0 (lanl/friendlyNets), a genome-scale metabolic model of Stomatobaculum longum: 14 reactions and 11 genes.
The model file names no subsystems; reactions are grouped by the subsystem or pathway that their identifiers have in BiGG, VMH, KEGG or MetaCyc, so a group may be only a fragment of its pathway.

- Pyruvate + L-Aspartate4-semialdehyde ⇌ (2S,4S)-4-Hydroxy-2,3,4,5-tetrahydrodipicolinate + H2O + H+ in the cytosol. L-aspartate-4-semialdehyde hydro-lyase [adding pyruvate and cyclizing; (2S,4S)-4-hydroxy-2,3,4,5-tetrahydrodipicolinate-forming] (EC 4.3.3.7), encoded by EHO17982.1 or EHO15942.1.
- H2O + NADP + tetrahydrodipicolinate ⇌ NADPH + H+ + (2S,4S)-4-Hydroxy-2,3,4,5-tetrahydrodipicolinate in the cytosol. 2,3,4,5-tetrahydrodipicolinate:NADP+ 4-oxidoreductase, encoded by EHO15943.1.
- H2O + NAD + tetrahydrodipicolinate ⇌ NADH + H+ + (2S,4S)-4-Hydroxy-2,3,4,5-tetrahydrodipicolinate in the cytosol. 2,3,4,5-tetrahydrodipicolinate:NAD+ 4-oxidoreductase (EC 1.17.1.8), encoded by EHO15943.1.
- LL-2,6-Diaminopimelate ⇌ meso-2,6-Diaminopimelate in the cytosol. LL-2,6-Diaminoheptanedioate 2-epimerase (EC 5.1.1.7), encoded by EHO18174.1.
- UDP-N-acetylmuramoyl-L-alanyl-D-glutamate + ATP + meso-2,6-Diaminopimelate → ADP + Phosphate + H+ + UDP-N-acetylmuramoyl-L-alanyl-D-gamma-glutamyl-meso-2-6-diaminopimelate in the cytosol. UDP-N-acetylmuramoyl-L-alanyl-D-glutamate:(L)-meso-2,6-diaminoheptanedioate gamma-ligase (ADP-forming) (EC 6.3.2.13), encoded by EHO17960.1.
- ATP + Ala-Ala + UDP-N-acetylmuramoyl-L-alanyl-D-gamma-glutamyl-meso-2-6-diaminopimelate → ADP + Phosphate + H+ + UDP-N-acetylmuramoyl-L-alanyl-D-glutamyl-6-carboxy-L-lysyl-D-alanyl- D-alanine in the cytosol. UDP-N-acetylmuramoyl-L-alanyl-D-glutamyl-meso-2,6-diaminoheptanedioate:D-alanyl-D-alanine ligase(ADP-forming) (EC 6.3.2.10, 6.3.2.15), encoded by EHO17961.1.
- H2O + NADP + meso-2,6-Diaminopimelate ⇌ L-2-Amino-6-oxopimelate + NADPH + NH3 + H+ in the cytosol. meso-2,6-diaminoheptanedioate:NADP+ oxidoreductase (deaminating) (EC 1.4.1.16), encoded by EHO17283.1.
- L-2-Amino-6-oxopimelate → H2O + H+ + tetrahydrodipicolinate in the cytosol. rxn03012 (EC 3.5.99.-), no gene assigned.
- NADP + tetrahydrodipicolinate ⇌ NADPH + H+ + Dihydrodipicolinate in the cytosol. 2,3,4,5-Tetrahydrodipicolinate:NADP+ oxidoreductase (EC 1.3.1.26), encoded by EHO15943.1.
- H2O + Acetyl-CoA + tetrahydrodipicolinate → CoA + L-2-Acetamido-6-oxopimelate in the cytosol. Acetyl-CoA:L-2,3,4,5-tetrahydrodipicolinate N2-acetyltransferase (EC 2.3.1.89), no gene assigned.
- L-2-Acetamido-6-oxopimelate + L-Glutamate → 2-Oxoglutarate + N-acetyl-LL-2,6-diaminopimelate in the cytosol. Acetyl-L,L-diaminopimelate aminotransferase (EC 2.6.1.-), no gene assigned.
- 2-Oxoglutarate + LL-2,6-Diaminopimelate → tetrahydrodipicolinate + H2O + L-Glutamate + H+ in the cytosol. LL-2,6-diaminoheptanedioate:2-oxoglutarate aminotransferase (EC 2.6.1.83), encoded by EHO16472.1.
- N-acetyl-LL-2,6-diaminopimelate + H2O ⇌ Acetate + LL-2,6-Diaminopimelate in the cytosol. N6-Acetyl-LL-2,6-diaminoheptanedioate amidohydrolase (EC 3.5.1.47), encoded by EHO17497.1 or EHO16204.1.
- H+ + meso-2,6-Diaminopimelate → CO2 + L-Lysine in the cytosol. meso-2,6-diaminoheptanedioate carboxy-lyase (L-lysine-forming) (EC 4.1.1.20), encoded by EHO17224.1.

Subsystem: Lysine biosynthesis